quinate degradation I in an organism or community that the file does not name
Subsystem of bin_169 (David-Lee86/min-com-choc), a genome-scale metabolic model of an organism or community that the file does not name. It holds 3 reactions and 6 genes.

1. NAD(P)+-independent quinate dehydrogenase
   L-quinate + a quinone -> 3-dehydroquinate + a quinol  (cytosol)
   Genes: (bin_169_contig60_142079_144493_-) or (bin_169_contig15_34044_36464_-) or (bin_169_contig57_138952_141390_+) or (bin_169_contig76_49991_52351_+)

2. 3-Dehydroquinate hydro-lyase
   3-dehydroquinate -> H2O + 3-dehydroshikimate  (cytosol)
   Genes: (bin_169_contig64_60974_61492_+) or (bin_169_contig74_48606_49055_+)

3. 3-Dehydroshikimate hydro-lyase
   3-dehydroshikimate -> protocatechuate + H2O  (cytosol)

Genes: bin_169_contig64_60974_61492_+, bin_169_contig74_48606_49055_+, bin_169_contig60_142079_144493_-, bin_169_contig15_34044_36464_-, bin_169_contig57_138952_141390_+, bin_169_contig76_49991_52351_+